A KEGG organism pathway
Organism: Tolumonas auensis (Prokaryotes > Bacteria > other Gammaproteobacteria > Tolumonas) (part 1 of 2)
Projected from a reference pathway through KEGG orthologs, so not all of it need apply to this organism.

[Reaction sequence 1]
(1) Ascorbate <=> L-Ascorbate 6-phosphate. Protein N(pi)-phospho-L-histidine + Ascorbate <=> Protein histidine + L-Ascorbate 6-phosphate (R07671, EC 2.7.1.194). Catalysed by ascorbate PTS system EIIA or EIIAB component: Tola_3067; ascorbate PTS system EIIB component: Tola_3066.
(2) L-Ascorbate 6-phosphate <=> 3-Dehydro-L-gulonate 6-phosphate. L-Ascorbate 6-phosphate + H2O <=> 3-Dehydro-L-gulonate 6-phosphate (R07677, EC 3.1.1.-). Catalysed by L-ascorbate 6-phosphate lactonase: Tola_3065.
(3) 3-Dehydro-L-gulonate 6-phosphate <=> L-Xylulose 5-phosphate. 3-Dehydro-L-gulonate 6-phosphate + H+ <=> L-Xylulose 5-phosphate + CO2 (R07125, EC 4.1.1.85). Catalysed by 3-dehydro-L-gulonate-6-phosphate decarboxylase: Tola_3069.
(4) L-Xylulose 5-phosphate <=> L-Ribulose 5-phosphate. L-Ribulose 5-phosphate <=> L-Xylulose 5-phosphate (R03244, EC 5.1.3.22). Catalysed by L-ribulose-5-phosphate 3-epimerase: Tola_3063.
(5) L-Ribulose 5-phosphate <=> D-Xylulose 5-phosphate (R05850, EC 5.1.3.4). Catalysed by L-ribulose-5-phosphate 4-epimerase: Tola_2161.

[Reaction sequence 2 (genes listed for only part of it)]
(1) D-Fructose 6-phosphate + D-Glyceraldehyde 3-phosphate <=> D-Erythrose 4-phosphate + D-Xylulose 5-phosphate (R01067, EC 2.2.1.1). Catalysed by transketolase: Tola_1832, Tola_1833, Tola_3071.
(2) D-Erythrose 4-phosphate + D-Fructose 6-phosphate <=> Sedoheptulose 7-phosphate + D-Glyceraldehyde 3-phosphate. Sedoheptulose 7-phosphate + D-Glyceraldehyde 3-phosphate <=> D-Erythrose 4-phosphate + D-Fructose 6-phosphate (R08575, EC 2.2.1.2). Catalysed by transaldolase: Tola_3157.
(3) Sedoheptulose 7-phosphate + D-Glyceraldehyde 3-phosphate <=> D-Ribose 5-phosphate + D-Xylulose 5-phosphate (R01641, EC 2.2.1.1). Catalysed by transketolase: Tola_1832, Tola_1833, Tola_3071.
(4) D-Xylulose 5-phosphate <=> D-Ribulose 5-phosphate. Reaction R01529. No gene is listed for this step.
(5) D-Ribulose 5-phosphate <=> D-Ribose 5-phosphate. D-Ribose 5-phosphate <=> D-Ribulose 5-phosphate (R01056, EC 5.3.1.6). Catalysed by ribose 5-phosphate isomerase A: Tola_2033; ribose 5-phosphate isomerase B: Tola_1979.

[Reaction sequence 3]
(1) Sulfate <=> Adenylyl sulfate. ATP + Sulfate <=> Diphosphate + Adenylyl sulfate (R00529, EC 2.7.7.4). Catalysed by sulfate adenylyltransferase subunit 1: Tola_2544; sulfate adenylyltransferase subunit 2: Tola_2545.
(2) Adenylyl sulfate <=> 3'-Phosphoadenylyl sulfate. ATP + Adenylyl sulfate <=> ADP + 3'-Phosphoadenylyl sulfate (R00509, EC 2.7.1.25). Catalysed by adenylylsulfate kinase: Tola_2543.
(3) 3'-Phosphoadenylyl sulfate <=> Sulfite. Thioredoxin + 3'-Phosphoadenylyl sulfate <=> Thioredoxin disulfide + Sulfite + Adenosine 3',5'-bisphosphate (R02021, EC 1.8.4.8). Catalysed by phosphoadenosine phosphosulfate reductase: Tola_2353.
(4) Sulfite <=> Hydrogen sulfide. Hydrogen sulfide + 3 NADP+ + 3 H2O <=> Sulfite + 3 NADPH + 3 H+ (R00858, EC 1.8.1.2). Catalysed by sulfite reductase (NADPH) flavoprotein alpha-component: Tola_2355; sulfite reductase (NADPH) hemoprotein beta-component: Tola_2354.

[Reaction sequence 4]
(1) Acetyl-CoA <=> Acetyl phosphate. Acetyl-CoA + Orthophosphate <=> CoA + Acetyl phosphate (R00230, EC 2.3.1.8). Catalysed by phosphate acetyltransferase: Tola_2471; phosphate acetyltransferase: Tola_0877.
(2) Acetyl phosphate <=> Acetate. ATP + Acetate <=> ADP + Acetyl phosphate (R00315, EC 2.7.2.1). Catalysed by acetate kinase: Tola_0878, Tola_1368, Tola_1896, Tola_2473.

[Reaction sequence 5]
(1) Phosphoenolpyruvate + CO2 <=> Oxaloacetate. Orthophosphate + Oxaloacetate <=> H2O + Phosphoenolpyruvate + CO2 (R00345, EC 4.1.1.31). Catalysed by phosphoenolpyruvate carboxylase: Tola_0092.
(2) Oxaloacetate <=> (S)-Malate. (S)-Malate + NAD+ <=> Oxaloacetate + NADH + H+ (R00342, EC 1.1.1.37). Catalysed by malate dehydrogenase: Tola_2549.

[Reaction sequence 6 (genes listed for only part of it)]
(1) Acetyl-CoA <=> Pyruvate. 2 Reduced ferredoxin + Acetyl-CoA + CO2 + 2 H+ <=> 2 Oxidized ferredoxin + Pyruvate + CoA (R01196, EC 1.2.7.1). Catalysed by pyruvate-ferredoxin/flavodoxin oxidoreductase: Tola_1996. Alternatively: Pyruvate + CoA + Oxidized flavodoxin <=> Acetyl-CoA + CO2 + Reduced flavodoxin (R10866, EC 1.2.8.1). Catalysed by pyruvate-ferredoxin/flavodoxin oxidoreductase: Tola_1996.
(2) Pyruvate <=> Phosphoenolpyruvate. Reaction R00199 or R00206. No gene is listed for this step.
(3) Phosphoenolpyruvate <=> Oxaloacetate. Reaction R00345 (Tola_0092), as in step 1 of reaction sequence 5.
- Alternative to steps 2-3: Pyruvate <=> Oxaloacetate. ATP + Pyruvate + HCO3- <=> ADP + Orthophosphate + Oxaloacetate (R00344, EC 6.4.1.1). Catalysed by pyruvate carboxylase subunit A: Tola_1847; pyruvate carboxylase subunit B: Tola_1848.
(4) Oxaloacetate <=> (S)-Malate. Reaction R00342 (Tola_2549), as in step 2 of reaction sequence 5.
(5) (S)-Malate <=> Fumarate. (S)-Malate <=> Fumarate + H2O (R01082, EC 4.2.1.2). Catalysed by fumarate hydratase, class I: Tola_2552; fumarate hydratase, class II: Tola_1577.
(6) Fumarate <=> Succinate. Quinone + Succinate <=> Hydroquinone + Fumarate (R02164, EC 1.3.5.1). Catalysed by succinate dehydrogenase flavoprotein subunit: Tola_2490; succinate dehydrogenase iron-sulfur subunit: Tola_2491; succinate dehydrogenase subunit C: Tola_2492; succinate dehydrogenase subunit D: Tola_2493.
(7) Succinate <=> Succinyl-CoA. ATP + Succinate + CoA <=> ADP + Orthophosphate + Succinyl-CoA (R00405, EC 6.2.1.5). Catalysed by succinyl-CoA synthetase alpha subunit: Tola_2226; succinyl-CoA synthetase beta subunit: Tola_2227.
(8) Succinyl-CoA <=> 2-Oxoglutarate. Reaction R01197. No gene is listed for this step.
(9) 2-Oxoglutarate <=> Isocitrate. Isocitrate + NADP+ <=> 2-Oxoglutarate + CO2 + NADPH + H+ (R00267, EC 1.1.1.42). Catalysed by isocitrate dehydrogenase: Tola_2323.
(10) Isocitrate <=> cis-Aconitate. Isocitrate <=> cis-Aconitate + H2O (R01900, EC 4.2.1.3). Catalysed by aconitate hydratase 2 / 2-methylisocitrate dehydratase: Tola_2562.
(11) cis-Aconitate <=> Citrate. Citrate <=> cis-Aconitate + H2O (R01325, EC 4.2.1.3). Catalysed by aconitate hydratase 2 / 2-methylisocitrate dehydratase: Tola_2562.
(12) Citrate <=> (3S)-Citryl-CoA. Reaction R01322. No gene is listed for this step.
(13) (3S)-Citryl-CoA <=> Oxaloacetate + Acetyl-CoA. Reaction R00354. No gene is listed for this step.

[Reaction sequence 7 (genes listed for only part of it)]
(1) CO2 + D-Ribulose 1,5-bisphosphate <=> 3-Phospho-D-glycerate. Reaction R00024. No gene is listed for this step.
(2) 3-Phospho-D-glycerate <=> 3-Phospho-D-glyceroyl phosphate. ATP + 3-Phospho-D-glycerate <=> ADP + 3-Phospho-D-glyceroyl phosphate (R01512, EC 2.7.2.3). Catalysed by phosphoglycerate kinase: Tola_1257.
(3) 3-Phospho-D-glyceroyl phosphate <=> D-Glyceraldehyde 3-phosphate. D-Glyceraldehyde 3-phosphate + Orthophosphate + NAD+ <=> 3-Phospho-D-glyceroyl phosphate + NADH + H+ (R01061, EC 1.2.1.12). Catalysed by glyceraldehyde 3-phosphate dehydrogenase (phosphorylating): Tola_2698.
(4) D-Glyceraldehyde 3-phosphate <=> Glycerone phosphate (R01015, EC 5.3.1.1). Catalysed by triosephosphate isomerase (TIM): Tola_1458.
(5) D-Glyceraldehyde 3-phosphate + Glycerone phosphate <=> D-Fructose 1,6-bisphosphate. Reaction R01068. No gene is listed for this step.
(6) D-Fructose 1,6-bisphosphate <=> D-Fructose 6-phosphate. D-Fructose 1,6-bisphosphate + H2O <=> D-Fructose 6-phosphate + Orthophosphate (R00762, EC 3.1.3.11). Catalysed by fructose-1,6-bisphosphatase II: Tola_0484; fructose-1,6-bisphosphatase I: Tola_1890.
(7) D-Fructose 6-phosphate + D-Glyceraldehyde 3-phosphate <=> D-Erythrose 4-phosphate + D-Xylulose 5-phosphate. Reaction R01067 (Tola_1832, Tola_1833, Tola_3071), as in step 1 of reaction sequence 2.
(8) D-Erythrose 4-phosphate + Glycerone phosphate <=> Sedoheptulose 1,7-bisphosphate. Reaction R01829. No gene is listed for this step.
(9) From the product of step 7: D-Erythrose 4-phosphate + D-Fructose 6-phosphate <=> Sedoheptulose 7-phosphate + D-Glyceraldehyde 3-phosphate. Reaction R08575 (Tola_3157), as in step 2 of reaction sequence 2.
(10) From the product of step 8: Sedoheptulose 1,7-bisphosphate <=> Sedoheptulose 7-phosphate. Reaction R01845. No gene is listed for this step.
(11) Sedoheptulose 7-phosphate + D-Glyceraldehyde 3-phosphate <=> D-Ribose 5-phosphate + D-Xylulose 5-phosphate. Reaction R01641 (Tola_1832, Tola_1833, Tola_3071), as in step 3 of reaction sequence 2.
(12) D-Ribose 5-phosphate <=> D-Ribulose 5-phosphate. Reaction R01056 (Tola_2033, Tola_1979), as in step 5 of reaction sequence 2.
(13) From the product of step 11: D-Xylulose 5-phosphate <=> D-Ribulose 5-phosphate. Reaction R01529. No gene is listed for this step.
(14) D-Ribulose 5-phosphate <=> D-Ribulose 1,5-bisphosphate. Reaction R01523. No gene is listed for this step.

[Reaction sequence 8 (genes listed for only part of it)]
(1) beta-D-Glucose 6-phosphate <=> D-Glucono-1,5-lactone 6-phosphate. Reaction R02736 or R10907. No gene is listed for this step.
(2) D-Glucono-1,5-lactone 6-phosphate <=> 6-Phospho-D-gluconate. D-Glucono-1,5-lactone 6-phosphate + H2O <=> 6-Phospho-D-gluconate (R02035, EC 3.1.1.31). Catalysed by 6-phosphogluconolactonase: Tola_1651.
(3) 6-Phospho-D-gluconate <=> D-Ribulose 5-phosphate. Reaction R01528 or R10221. No gene is listed for this step.
(4) D-Ribulose 5-phosphate <=> D-Xylulose 5-phosphate. Reaction R01529. No gene is listed for this step.
(5) From the product of step 3: D-Ribulose 5-phosphate <=> D-Ribose 5-phosphate. Reaction R01056 (Tola_2033, Tola_1979), as in step 5 of reaction sequence 2.
(6) D-Ribose 5-phosphate + D-Xylulose 5-phosphate <=> Sedoheptulose 7-phosphate + D-Glyceraldehyde 3-phosphate. Reaction R01641 (Tola_1832, Tola_1833, Tola_3071), as in step 3 of reaction sequence 2.
(7) Sedoheptulose 7-phosphate + D-Glyceraldehyde 3-phosphate <=> D-Erythrose 4-phosphate + D-Fructose 6-phosphate. Reaction R08575 (Tola_3157), as in step 2 of reaction sequence 2.
(8) D-Erythrose 4-phosphate + D-Xylulose 5-phosphate <=> D-Fructose 6-phosphate + D-Glyceraldehyde 3-phosphate. Reaction R01067 (Tola_1832, Tola_1833, Tola_3071), as in step 1 of reaction sequence 2.
(9) D-Fructose 6-phosphate <=> alpha-D-Glucose 6-phosphate. alpha-D-Glucose 6-phosphate <=> D-Fructose 6-phosphate (R13199, EC 5.3.1.9). Catalysed by glucose-6-phosphate isomerase: Tola_0281.
(10) alpha-D-Glucose 6-phosphate <=> beta-D-Glucose 6-phosphate (R02739, EC 5.1.3.15, 5.3.1.9). Catalysed by glucose-6-phosphate 1-epimerase: Tola_2699; glucose-6-phosphate isomerase: Tola_0281.

[Reaction sequence 9 (genes listed for only part of it)]
(1) Oxaloacetate + Propanoyl-CoA <=> 2-Methylcitrate. Reaction R00931. No gene is listed for this step.
(2) 2-Methylcitrate <=> 2-Methyl-trans-aconitate. Reaction R11263. No gene is listed for this step.
(3) 2-Methyl-trans-aconitate <=> (Z)-But-2-ene-1,2,3-tricarboxylate. Reaction R11264. No gene is listed for this step.
(4) (Z)-But-2-ene-1,2,3-tricarboxylate <=> (2S,3R)-3-Hydroxybutane-1,2,3-tricarboxylate. (2S,3R)-3-Hydroxybutane-1,2,3-tricarboxylate <=> (Z)-But-2-ene-1,2,3-tricarboxylate + H2O (R04425, EC 4.2.1.99). Catalysed by aconitate hydratase 2 / 2-methylisocitrate dehydratase: Tola_2562.
(5) (2S,3R)-3-Hydroxybutane-1,2,3-tricarboxylate <=> Succinate. Reaction R00409. No gene is listed for this step.
(6) Succinate <=> Fumarate. Reaction R02164 (Tola_2490, Tola_2491, Tola_2492, Tola_2493), as in step 6 of reaction sequence 6.
(7) Fumarate <=> (S)-Malate. Reaction R01082 (Tola_2552, Tola_1577), as in step 5 of reaction sequence 6.
(8) (S)-Malate <=> Oxaloacetate. Reaction R00342 (Tola_2549), as in step 2 of reaction sequence 5. Alternatively: (S)-Malate + Quinone <=> Oxaloacetate + Hydroquinone (R00361, EC 1.1.5.4). Catalysed by malate dehydrogenase (quinone): Tola_1513.

[Reaction sequence 10 (genes listed for only part of it)]
(1) D-Galacturonate <=> D-Tagaturonate. Reaction R01983. No gene is listed for this step.
(2) D-Tagaturonate <=> D-Altronate. D-Altronate + NAD+ <=> D-Tagaturonate + NADH + H+ (R02555, EC 1.1.1.58). Catalysed by tagaturonate reductase: Tola_3026.
(3) D-Altronate <=> 2-Dehydro-3-deoxy-D-gluconate. D-Altronate <=> 2-Dehydro-3-deoxy-D-gluconate + H2O (R01540, EC 4.2.1.7). Catalysed by altronate hydrolase: Tola_3027.
(4) 2-Dehydro-3-deoxy-D-gluconate <=> 2-Dehydro-3-deoxy-6-phospho-D-gluconate. ATP + 2-Dehydro-3-deoxy-D-gluconate <=> ADP + 2-Dehydro-3-deoxy-6-phospho-D-gluconate (R01541, EC 2.7.1.45). Catalysed by 2-dehydro-3-deoxygluconokinase: Tola_3046.
(5) 2-Dehydro-3-deoxy-6-phospho-D-gluconate <=> Pyruvate + D-Glyceraldehyde 3-phosphate. 2-Dehydro-3-deoxy-6-phospho-D-gluconate <=> D-Glyceraldehyde 3-phosphate + Pyruvate (R05605, EC 4.1.2.14). Catalysed by 2-dehydro-3-deoxyphosphogluconate aldolase / (4S)-4-hydroxy-2-oxoglutarate aldolase: Tola_0229, Tola_0776, Tola_1796, Tola_3047.

[Reaction sequence 11]
(1) Nitrate <=> Nitrite. Nitrite + Acceptor + H2O <=> Nitrate + Reduced acceptor (R00798, EC 1.7.99.-). Catalysed by assimilatory nitrate reductase catalytic subunit: Tola_1775.
(2) Nitrite <=> Ammonia. Ammonia + 3 NAD+ + 2 H2O <=> Nitrite + 3 NADH + 3 H+ (R00787, EC 1.7.1.15). Catalysed by nitrite reductase (NADH) large subunit: Tola_0502; nitrite reductase (NADH) small subunit: Tola_1763.

[Further reactions]
- Acetyl-CoA <=> Malonyl-CoA. ATP + Acetyl-CoA + HCO3- <=> ADP + Orthophosphate + Malonyl-CoA (R00742, EC 6.4.1.2). Catalysed by acetyl-CoA carboxylase, biotin carboxylase subunit: Tola_2530; acetyl-CoA carboxylase carboxyl transferase subunit alpha: Tola_2095; acetyl-CoA carboxylase carboxyl transferase subunit beta: Tola_1568; acetyl-CoA carboxylase biotin carboxyl carrier protein: Tola_2529.
- Propenoyl-CoA <=> Propanoyl-CoA. Propanoyl-CoA + NADP+ <=> Propenoyl-CoA + NADPH + H+ (R00919, EC 1.3.1.-). Catalysed by acrylyl-CoA reductase (NADPH): Tola_0996.
- 2-Hydroxymuconate <=> gamma-Oxalocrotonate (R03966, EC 5.3.2.6). Catalysed by 4-oxalocrotonate tautomerase: Tola_1647.
- Acetaldehyde <=> Acetyl-CoA. Acetaldehyde + CoA + NAD+ <=> Acetyl-CoA + NADH + H+ (R00228, EC 1.2.1.10). Catalysed by acetaldehyde dehydrogenase / alcohol dehydrogenase: Tola_2176.
- 2-Hydroxy-5-methyl-cis,cis-muconate <=> 2-Oxo-5-methyl-cis-muconate (R05389, EC 5.3.2.6). Catalysed by 4-oxalocrotonate tautomerase: Tola_1647.
- Acetoacetyl-CoA <=> (R)-3-Hydroxybutanoyl-CoA. (R)-3-Hydroxybutanoyl-CoA + NADP+ <=> Acetoacetyl-CoA + NADPH + H+ (R01977, EC 1.1.1.36). Catalysed by acetoacetyl-CoA reductase: Tola_2469.
- Oxaloacetate + Acetyl-CoA <=> Citrate. Citrate + CoA <=> Acetyl-CoA + H2O + Oxaloacetate (R00351, EC 2.3.3.1). Catalysed by citrate synthase: Tola_2230.
- Isocitrate <=> Oxalosuccinate. Isocitrate + NADP+ <=> Oxalosuccinate + NADPH + H+ (R01899, EC 1.1.1.42). Catalysed by isocitrate dehydrogenase: Tola_2323.
- Oxalosuccinate <=> 2-Oxoglutarate. Oxalosuccinate <=> 2-Oxoglutarate + CO2 (R00268, EC 1.1.1.42). Catalysed by isocitrate dehydrogenase: Tola_2323.
- 2-Oxoglutarate <=> L-Glutamate. L-Glutamate + NADP+ + H2O <=> 2-Oxoglutarate + Ammonia + NADPH + H+ (R00248, EC 1.4.1.13). Catalysed by glutamate synthase (NADPH) large chain: Tola_0487; glutamate synthase (NADPH) small chain: Tola_0486.
- 5-Aminopentanoate <=> 5-Oxopentanoate. 5-Aminopentanoate + 2-Oxoglutarate <=> 5-Oxopentanoate + L-Glutamate (R02274, EC 2.6.1.48). Catalysed by 4-aminobutyrate aminotransferase / (S)-3-amino-2-methylpropionate transaminase / 5-aminovalerate transaminase: Tola_1106.
- 5-Oxopentanoate <=> Glutarate. 5-Oxopentanoate + NAD+ + H2O <=> Glutarate + NADH + H+ (R02401, EC 1.2.1.20). Catalysed by succinate-semialdehyde dehydrogenase / glutarate-semialdehyde dehydrogenase: Tola_1107.
- Glycine <=> L-Serine. 5,10-Methylenetetrahydrofolate + Glycine + H2O <=> Tetrahydrofolate + L-Serine (R00945, EC 2.1.2.1). Catalysed by glycine hydroxymethyltransferase: Tola_2527.
- Hydroxypyruvate <=> D-Glycerate. D-Glycerate + NAD+ <=> Hydroxypyruvate + NADH + H+ (R01388, EC 1.1.1.81). Catalysed by glyoxylate/hydroxypyruvate/2-ketogluconate reductase: Tola_1780, Tola_1794; glyoxylate/hydroxypyruvate reductase: Tola_0642.
- D-Glycerate <=> 2-Phospho-D-glycerate. D-Glycerate + ATP <=> 2-Phospho-D-glycerate + ADP (R08572, EC 2.7.1.165). Catalysed by glycerate 2-kinase: Tola_2579.
- 2-Phospho-D-glycerate <=> Phosphoenolpyruvate. 2-Phospho-D-glycerate <=> Phosphoenolpyruvate + H2O (R00658, EC 4.2.1.11). Catalysed by enolase 1/2/3: Tola_2742.
- 10-Formyltetrahydrofolate <=> 5,10-Methenyltetrahydrofolate. 5,10-Methenyltetrahydrofolate + H2O <=> 10-Formyltetrahydrofolate + H+ (R01655, EC 3.5.4.9). Catalysed by methylenetetrahydrofolate dehydrogenase (NADP+) / methenyltetrahydrofolate cyclohydrolase: Tola_1915.
- 5,10-Methenyltetrahydrofolate <=> 5,10-Methylenetetrahydrofolate. 5,10-Methylenetetrahydrofolate + NADP+ <=> 5,10-Methenyltetrahydrofolate + NADPH (R01220, EC 1.5.1.5). Catalysed by methylenetetrahydrofolate dehydrogenase (NADP+) / methenyltetrahydrofolate cyclohydrolase: Tola_1915.
- 5,10-Methylenetetrahydrofolate <=> 5-Methyltetrahydrofolate. 5-Methyltetrahydrofolate + NAD+ <=> 5,10-Methylenetetrahydrofolate + NADH + H+ (R07168, EC 1.5.1.54). Catalysed by methylenetetrahydrofolate reductase (NADH): Tola_0061.
- (2R)-3-Sulfolactate <=> 3-Sulfopyruvate. (2R)-3-Sulfolactate + NAD+ <=> 3-Sulfopyruvate + NADH + H+ (R07136, EC 1.1.1.37). Catalysed by malate dehydrogenase: Tola_2549.
- L-Aspartate <=> 4-Phospho-L-aspartate. ATP + L-Aspartate <=> ADP + 4-Phospho-L-aspartate (R00480, EC 2.7.2.4). Catalysed by aspartate kinase: Tola_2151; bifunctional aspartokinase / homoserine dehydrogenase 1: Tola_0621; bifunctional aspartokinase / homoserine dehydrogenase 2: Tola_0129.
- 4-Phospho-L-aspartate <=> L-Aspartate 4-semialdehyde. L-Aspartate 4-semialdehyde + Orthophosphate + NADP+ <=> 4-Phospho-L-aspartate + NADPH + H+ (R02291, EC 1.2.1.11). Catalysed by aspartate-semialdehyde dehydrogenase: Tola_0884.
- D-Fructose 6-phosphate <=> D-Fructose 1,6-bisphosphate. ATP + D-Fructose 6-phosphate <=> ADP + D-Fructose 1,6-bisphosphate (R00756, EC 2.7.1.11). Catalysed by 6-phosphofructokinase 1: Tola_1457; 6-phosphofructokinase 2: Tola_0407.
- Oxaloacetate <=> Phosphoenolpyruvate. ATP + Oxaloacetate <=> ADP + Phosphoenolpyruvate + CO2 (R00341, EC 4.1.1.49). Catalysed by phosphoenolpyruvate carboxykinase (ATP): Tola_0416, Tola_0419.
- (S)-Malate <=> Pyruvate + CO2. (S)-Malate + NADP+ <=> Pyruvate + CO2 + NADPH + H+ (R00216, EC 1.1.1.40). Catalysed by malate dehydrogenase (oxaloacetate-decarboxylating)(NADP+): Tola_0482.
- Acetylene <=> Ethylene. Acetylene + Reduced ferredoxin + 2 H+ + ATP + H2O <=> Ethylene + Oxidized ferredoxin + ADP + Orthophosphate (R05496, EC 1.18.6.1). Catalysed by nitrogenase molybdenum-iron protein alpha chain: Tola_0651; nitrogenase iron protein NifH: Tola_0650; nitrogenase molybdenum-iron protein beta chain: Tola_0652.
- Glycolate <=> Glyoxylate. Glycolate + NADP+ <=> Glyoxylate + NADPH + H+ (R00465, EC 1.1.1.79). Catalysed by glyoxylate/hydroxypyruvate/2-ketogluconate reductase: Tola_1780, Tola_1794; glyoxylate/hydroxypyruvate reductase: Tola_0642.
- Pyruvate <=> Phosphoenolpyruvate. ATP + Pyruvate <=> ADP + Phosphoenolpyruvate (R00200, EC 2.7.1.40). Catalysed by pyruvate kinase: Tola_0603.
- Pyruvate <=> Acetyl-CoA. Pyruvate + CoA + NAD+ <=> Acetyl-CoA + CO2 + NADH + H+ (R00209, EC 1.2.1.104). Catalysed by pyruvate dehydrogenase E1 component: Tola_2576; dihydrolipoyl dehydrogenase: Tola_1209, Tola_2574; pyruvate dehydrogenase E2 component (dihydrolipoyllysine-residue acetyltransferase): Tola_2575.
- Pyruvate <=> Acetyl-CoA. Acetyl-CoA + Formate <=> CoA + Pyruvate (R00212, EC 2.3.1.54). Catalysed by formate C-acetyltransferase: Tola_0881.
- Succinate semialdehyde <=> Succinate. Succinate semialdehyde + NAD+ + H2O <=> Succinate + NADH + H+ (R00713, EC 1.2.1.16). Catalysed by succinate-semialdehyde dehydrogenase / glutarate-semialdehyde dehydrogenase: Tola_1107.
- Succinate semialdehyde <=> Succinate. Succinate semialdehyde + NADP+ + H2O <=> Succinate + NADPH + H+ (R00714, EC 1.2.1.16, 1.2.1.79). Catalysed by succinate-semialdehyde dehydrogenase / glutarate-semialdehyde dehydrogenase: Tola_1107.
- L-Glutamate <=> L-Glutamine. 2 L-Glutamate + NADP+ <=> L-Glutamine + 2-Oxoglutarate + NADPH + H+ (R00114, EC 1.4.1.13). Catalysed by glutamate synthase (NADPH) large chain: Tola_0487; glutamate synthase (NADPH) small chain: Tola_0486.
- 2-Oxoglutarate <=> Succinyl-CoA. 2-Oxoglutarate + CoA + NAD+ <=> Succinyl-CoA + CO2 + NADH + H+ (R08549, EC 1.2.1.105). Catalysed by 2-oxoglutarate dehydrogenase E1 component: Tola_2229; dihydrolipoyl dehydrogenase: Tola_1209, Tola_2574; 2-oxoglutarate dehydrogenase E2 component (dihydrolipoamide succinyltransferase): Tola_2228.
- 4-Aminobutanoate <=> Succinate semialdehyde. 4-Aminobutanoate + 2-Oxoglutarate <=> Succinate semialdehyde + L-Glutamate (R01648, EC 2.6.1.19). Catalysed by 4-aminobutyrate aminotransferase / (S)-3-amino-2-methylpropionate transaminase / 5-aminovalerate transaminase: Tola_1106.
- L-Glutamate <=> L-Glutamyl-tRNA(Glu). tRNA(Glu) + L-Glutamate + ATP <=> L-Glutamyl-tRNA(Glu) + Diphosphate + AMP (R05578, EC 6.1.1.17). Catalysed by glutamyl-tRNA synthetase: Tola_2357.

This pathway is Microbial metabolism in diverse environments - Tolumonas auensis.
KEGG pathway tau01120
Class: Pathway map
